Pyrimidine metabolism in Rhodopirellula baltica SH 1
Subsystem of KBase model GCF_000196115.1, a genome-scale metabolic model of Rhodopirellula baltica SH 1. It holds 37 reactions and 33 genes.
The model file names no subsystems; reactions are grouped by the subsystem or pathway that their identifiers have in BiGG, VMH, KEGG or MetaCyc, so a group may be only a fragment of its pathway.

1. ATP:CMP phosphotransferase (rxn00364_c0), EC 2.7.4.14, 2.7.4.25
   ATP + CMP + H+ <=> ADP + CDP  (cytosol)
   Genes: RB10510

2. ATP:CDP phosphotransferase (rxn00409_c0), EC 2.7.4.6
   ATP + CDP <=> ADP + CTP  (cytosol)
   Genes: RB11832

3. UTP:ammonia ligase(ADP-forming) (rxn00410_c0), EC 6.3.4.2
   ATP + NH3 + UTP <=> ADP + Phosphate + CTP + 2 H+  (cytosol)
   Genes: RB12061

4. CTP aminohydrolase (rxn00407_c0), EC 3.5.4.13
   H2O + CTP + H+ => NH3 + UTP  (cytosol)
   Genes: RB3427

5. UTP:L-glutamine amido-ligase (ADP-forming) (rxn00412_c0), EC 6.3.4.2
   H2O + ATP + L-Glutamine + UTP => ADP + Phosphate + L-Glutamate + CTP + 2 H+  (cytosol)
   Genes: RB12061

6. 2'-Deoxyuridine 5'-triphosphate:oxydized-thioredoxin 2'-oxidoreductase (rxn05235_c0), EC 1.17.4.2
   CTP + trdrd => H2O + dCTP + trdox  (cytosol)

7. ATP:dCDP phosphotransferase (rxn01673_c0), EC 2.7.4.6
   ATP + dCDP <=> ADP + dCTP  (cytosol)
   Genes: RB11832

8. dCTP aminohydrolase (rxn01672_c0), EC 3.5.4.13
   H2O + H+ + dCTP => NH3 + dUTP  (cytosol)
   Genes: RB3427

9. ATP:dUDP phosphotransferase (rxn01678_c0), EC 2.7.4.6
   ATP + dUDP <=> ADP + dUTP  (cytosol)
   Genes: RB11832

10. NADPH:oxidized-thioredoxin oxidoreductase (rxn05289_c0), EC 1.6.4.5, 1.8.1.9
   NADPH + H+ + trdox <=> NADP + trdrd  (cytosol)
   Genes: RB1488 and RB5051 and RB7223 and RB13090

11. ATP:UDP phosphotransferase (rxn00117_c0), EC 2.7.4.6
   ATP + UDP <=> ADP + UTP  (cytosol)
   Genes: RB11832

12. ATP:dCMP phosphotransferase (rxn01219_c0), EC 2.7.4.14, 2.7.4.25
   ATP + H+ + dCMP <=> ADP + dCDP  (cytosol)
   Genes: RB10510

13. 2'-Deoxycytidine 5'-monophosphate phosphohydrolase (rxn01218_c0), EC 3.1.3.-, 3.1.3.5
   H2O + dCMP => Phosphate + Deoxycytidine  (cytosol)
   Genes: RB1722

14. Deoxycytidine aminohydrolase (rxn01800_c0), EC 3.5.4.14, 3.5.4.5
   H2O + H+ + Deoxycytidine => NH3 + Deoxyuridine  (cytosol)
   Genes: RB11882

15. ATP:deoxyuridine 5'-phosphotransferase (rxn01518_c0), EC 2.7.1.21
   ATP + Deoxyuridine <=> ADP + H+ + dUMP  (cytosol)
   Genes: RB8399

16. 2'-Deoxyuridine 5'-monophosphate phosphohydrolase (rxn01521_c0), EC 3.1.3.5
   H2O + dUMP => Phosphate + Deoxyuridine  (cytosol)
   Genes: RB1722 or (RB10258 and RB9952)

17. deoxyuridine:orthophosphate 2-deoxy-D-ribosyltransferase (rxn01799_c0), EC 2.4.2.1, 2.4.2.23, 2.4.2.3
   Phosphate + Deoxyuridine <=> Uracil + deoxyribose-1-phosphate  (cytosol)
   Genes: RB5437 and RB6588

18. uracil hydro-lyase (adding D-ribose 5-phosphate;pseudouridine-5'-phosphate-forming) (rxn00776_c0), EC 3.2.-.-, 4.2.1.70
   Uracil + ribose-5-phosphate => H2O + Pseudouridine 5'-phosphate  (cytosol)
   Genes: (RB2676 and RB6411) or (RB12885 and RB3174 and RB3266)

19. UMP:diphosphate phospho-alpha-D-ribosyltransferase (rxn00711_c0), EC 2.4.2.9
   Uracil + PRPP => PPi + H+ + UMP  (cytosol)
   Genes: RB10188

20. Uridine 5'-monophosphate phosphohydrolase (rxn00708_c0), EC 3.1.3.5
   H2O + UMP => Phosphate + Uridine  (cytosol)
   Genes: RB1722

21. ATP:UMP phosphotransferase (rxn00119_c0), EC 2.7.4.14, 2.7.4.22, 2.7.4.4
   ATP + H+ + UMP => ADP + UDP  (cytosol)

22. thymidine:phosphate deoxy-alpha-D-ribosyltransferase (rxn01146_c0), EC 2.4.2.2, 2.4.2.4
   Phosphate + Thymidine <=> Thymine + deoxyribose-1-phosphate  (cytosol)
   Genes: RB10231

23. 5,10-Methylenetetrahydrofolate:dUMP C-methyltransferase (rxn01520_c0), EC 2.1.1.45
   5-10-Methylenetetrahydrofolate + dUMP => dTMP + Dihydrofolate  (cytosol)
   Genes: RB12614

24. Thymidylate 5'-phosphohydrolase (rxn01145_c0), EC 3.1.3.35, 3.1.3.5
   H2O + dTMP => Phosphate + Thymidine  (cytosol)
   Genes: RB1722

25. ATP:thymidine 5'-phosphotransferase (rxn01143_c0), EC 2.7.1.21
   ATP + Thymidine <=> ADP + H+ + dTMP  (cytosol)
   Genes: RB8399

26. ATP:dTMP phosphotransferase (rxn01513_c0), EC 2.7.4.12, 2.7.4.13, 2.7.4.9
   ATP + H+ + dTMP <=> ADP + dTDP  (cytosol)
   Genes: RB12445

27. ATP:dTDP phosphotransferase (rxn01512_c0), EC 2.7.4.6
   ATP + dTDP <=> ADP + TTP  (cytosol)
   Genes: RB11832

28. Cytosine aminohydrolase (rxn00717_c0), EC 3.5.4.1
   H2O + H+ + Cytosine => NH3 + Uracil  (cytosol)
   Genes: RB8824

29. Orotidine-5'-phosphate:diphosphate phospho-alpha-D-ribosyl-transferase (rxn01362_c0), EC 2.4.2.10
   PRPP + Orotate => PPi + H+ + Orotidylic acid  (cytosol)
   Genes: RB328

30. orotidine-5'-phosphate carboxy-lyase (UMP-forming) (rxn00710_c0), EC 4.1.1.23
   H+ + Orotidylic acid => CO2 + UMP  (cytosol)
   Genes: RB12661

31. (S)-Dihydroorotate amidohydrolase (rxn01465_c0), EC 3.5.2.3
   H2O + S-Dihydroorotate <=> H+ + N-Carbamoyl-L-aspartate  (cytosol)
   Genes: RB10192 and RB7430

32. Cytidine-5'-monophosphate phosphohydrolase (rxn00363_c0), EC 3.1.3.5, 3.1.3.91
   H2O + CMP => Phosphate + Cytidine  (cytosol)
   Genes: RB1722

33. ITP:cytidine 5'-phosphotransferase (rxn00707_c0), EC 2.7.1.48
   ITP + Cytidine <=> CMP + H+ + IDP  (cytosol)
   Genes: RB10510

34. Cytidine aminohydrolase (rxn01368_c0), EC 3.5.4.5
   H2O + H+ + Cytidine => NH3 + Uridine  (cytosol)
   Genes: RB11882

35. 5-Methylcytosine aminohydrolase (rxn01025_c0), EC 3.5.4.1
   H2O + H+ + 5-Methylcytosine => NH3 + Thymine  (cytosol)
   Genes: RB8824

36. hydrogen-carbonate:L-glutamine amido-ligase (ADP-forming, carbamate-phosphorylating) (rxn00414_c0), EC 6.3.5.5
   H2O + 2 ATP + L-Glutamine + H2CO3 => 2 ADP + Phosphate + L-Glutamate + 2 H+ + Carbamoylphosphate  (cytosol)
   Genes: RB5179 and RB12113

37. Carbamoyl-phosphate:L-aspartate carbamoyltransferase (rxn01018_c0), EC 2.1.3.2
   L-Aspartate + Carbamoylphosphate => Phosphate + H+ + N-Carbamoyl-L-aspartate  (cytosol)
   Genes: RB13301 and RB7429

Genes: RB10510, RB11832, RB1722, RB12661, RB8824, RB328, RB10192, RB7430, RB10231, RB8399, RB2676, RB6411, RB12885, RB3174, RB3266, RB10188, RB12061, RB13301, RB7429, RB3427, RB5179, RB12113, RB11882, RB10258, RB9952, RB5437, RB6588, RB12445, RB1488, RB5051, RB7223, RB13090, RB12614